AGORA2 Streptococcus agalactiae CCUG 28551: genome-scale metabolic model of Streptococcus agalactiae CCUG 28551 (version 2.01)
AGORA2 reconstructs the metabolism of human-associated microbes: drafts from KBase/ModelSEED refined with the DEMETER pipeline (Heinken et al. 2023, PMID 36658342).

The model has 2175 reactions, 1963 metabolites and 869 genes. Metabolites by compartment: cytosol 1504, extracellular space 459.

Subsystems (reactions, genes):
- Exchange/demand reaction: 473, 123
- Transport, extracellular: 464, 123
- Drug metabolism: 174, 3
- Glycerophospholipid metabolism: 122, 43
- Fatty acid synthesis: 120, 9
- Nucleotide interconversion: 70, 51
- Cell wall biosynthesis: 60, 33
- Glycolysis/gluconeogenesis: 34, 47
- Folate metabolism: 29, 28
- Xenobiotics metabolism: 27, 23
- Methionine and cysteine metabolism: 23, 28
- Pyruvate metabolism: 23, 39
- Pyrimidine synthesis: 22, 20
- Ubiquinone and other terpenoid-quinone biosynthesis: 20, 2
- Pentose phosphate pathway: 19, 31
- Pentose and glucuronate interconversions: 19, 24
- Starch and sucrose metabolism: 19, 12
- Aminosugar metabolism: 18, 22
- Peptide metabolism: 18, 2
- Arginine and proline metabolism: 17, 24
- Glycine, serine, alanine, and threonine metabolism: 17, 19
- Fructose and mannose metabolism: 16, 24
- Flavonoid, isoflavonoid, and polyphenol metabolism: 15, 10
- Purine catabolism: 14, 16
- Vitamin B2 metabolism: 13, 15
- Reactions with no subsystem: 13, 18
- NAD metabolism: 13, 16
- Pyrimidine catabolism: 12, 13
- Valine, leucine, and isoleucine metabolism: 12, 6
- Histidine metabolism: 12, 5
- Phenylalanine metabolism: 12, 16
- Fatty acid oxidation: 11, 11
- Purine synthesis: 11, 11
- Propanoate metabolism: 10, 18
- Vitamin B12 metabolism: 10, 0
- Thiamine metabolism: 10, 16
- CoA synthesis: 9, 10
- Galactose metabolism: 9, 10
- Alanine and aspartate metabolism: 8, 8
- Terpenoid backbone biosynthesis: 8, 6
- Miscellaneous: 8, 12
- Vitamin B6 metabolism: 7, 7
- Beta-alanine metabolism: 7, 11
- Heme synthesis: 7, 1
- Squalene and cholesterol synthesis: 7, 14
- Tryptophan metabolism: 6, 6
- Glutamate metabolism: 6, 6
- Inositol phosphate metabolism: 6, 5
- Lysine metabolism: 5, 4
- Butanoate metabolism: 5, 10
- Sulfur metabolism: 5, 9
- Glutathione metabolism: 5, 6
- Urea cycle: 5, 6
- Glyoxylate and dicarboxylate metabolism: 5, 6
- Nucleotide salvage pathway: 4, 8
- Nucleotide sugar metabolism: 4, 9
- Tetrahydrobiopterin metabolism: 4, 4
- Cholesterol metabolism: 4, 3
- O-glycan degradation: 4, 1
- Vitamin A metabolism: 4, 7
- Tyrosine metabolism: 3, 11
- Ascorbate and aldarate metabolism: 3, 5
- Bile acid metabolism: 3, 5
- Geraniol degradation: 3, 5
- Fatty acid biosynthesis: 3, 1
- Benzoate degradation: 2, 3
- Zeatin biosynthesis: 2, 2
- Toluene degradation: 2, 2
- Aminobenzoate degradation: 2, 2
- Plant polysaccharide degradation: 2, 2
- N-glycan degradation: 2, 1
- Biotin metabolism: 2, 4
- Atrazine degradation: 2, 4
- C5-branched dibasic acid metabolism: 2, 4
- tRNA Charging: 2, 1
- Bile acid synthesis: 2, 5
- Lipopolysaccharide biosynthesis: 2, 3
- Histone phosphorylation: 2, 4
- Limonene and pinene degradation: 2, 2
- Unassigned: 2, 6
- Selenoamino acid metabolism: 2, 4
- Taurine and hypotaurine metabolism: 2, 5
- Others: 2, 5
- Carbon fixation pathways in prokaryotes: 1, 1
- Steroid metabolism: 1, 1
- Sphingolipid metabolism: 1, 2
- Biosynthesis of siderophore group nonribosomal peptides: 1, 3
- Primary amine metabolism: 1, 4
- Citric acid cycle: 1, 2
- Oxidative phosphorylation: 1, 2
- Lipoate metabolism: 1, 2
- ROS detoxification: 1, 1
- CoA catabolism: 1, 1